1261068.4 (emmamglass/bacterialvaginosis_interactions): Terpenoid backbone biosynthesis
Organism: Gardnerella vaginalis JCP8151B
7 reactions and 4 genes.
The model file names no subsystems; reactions are grouped by the subsystem or pathway that their identifiers have in BiGG, VMH, KEGG or MetaCyc, so a group may be only a fragment of its pathway.
The model names genes by KEGG entries, such as mtho:MOTHE_c13140. These are probably homologs, not this organism's own genes.

1. (E)-4-hydroxy-3-methylbut-2-en-1-yl diphosphate reductase (rxn26481_c), EC 1.17.1.2
   1-Hydroxy-2-methyl-2-butenyl 4-diphosphate + NADH + H+ → H2O + NAD + DMAPP  (cytosol)
   Genes: mtho:MOTHE_c13140

2. (2E,6E)-farnesyl diphosphate synthetase (rxn38135_c), EC 2.5.1.1
   DMAPP + Isopentenyldiphosphate → PPi + H+ + Geranyldiphosphate  (cytosol)
   Genes: gvh:HMPREF9231_0947

3. (2E,6E)-farnesyl diphosphate synthase (rxn38104_c), EC 2.5.1.10
   Isopentenyldiphosphate + Geranyldiphosphate → Farnesyldiphosphate + PPi + H+  (cytosol)
   Genes: gvh:HMPREF9231_0947

4. Trans,Trans-Farnesyl-Diphosphate:Isopentenyl-Diphosphate Farnesyltranstransferase (rxn38099_c), EC 2.5.1.29
   Isopentenyldiphosphate + Farnesyldiphosphate → Geranylgeranyl diphosphate + PPi + H+  (cytosol)
   Genes: gvh:HMPREF9231_0947

5. Isopentenylpyrophosphate Isomerase (rxn19936_c), EC 5.3.3.2
   Isopentenyldiphosphate ⇌ DMAPP  (cytosol)
   Genes: piv:NCTC13079_01562

6. (E)-4-hydroxy-3-methylbut-2-en-1-yl diphosphate reductase (rxn19956_c), EC 1.17.1.2
   NADPH + H+ + 1-Hydroxy-2-methyl-2-butenyl 4-diphosphate → H2O + NADP + Isopentenyldiphosphate  (cytosol)
   Genes: mtho:MOTHE_c13140

7. Di-Trans,Poly-Cis-Decaprenyl-Diphosphate:Isopentenyl-Diphosphate (rxn32376_c), EC 2.5.1.31
   trans,trans,cis-Geranylgeranyl diphosphate + 7 Isopentenyldiphosphate → 7 PPi + 7 H+ + Bactoprenyl diphosphate  (cytosol)
   Genes: gvg:HMPREF0421_20508

Genes: gvh:HMPREF9231_0947, mtho:MOTHE_c13140, gvg:HMPREF0421_20508, piv:NCTC13079_01562